Vitamin B2 metabolism in Pseudomonas putida BIRD 1
Subsystem of AGORA2 Pseudomonas putida BIRD 1, a genome-scale metabolic model of Pseudomonas putida BIRD 1, version 2.01. It holds 14 reactions and 16 genes.
Reactions are grouped by the subsystem they have in other AGORA2 strains.

1. 3,4-Dihydroxy-2-butanone-4-phosphate synthase (DB4PS), EC 4.1.99.12
   D-ribulose 5-phosphate(2-) → 3,4-dihydroxy-2-butanone 4-phosphate + Formate + H+  (cytoplasm)
   Genes: 931281.3."1980_6.peg or 931281.3.564_6.peg or 931281.3.578_6".peg

2. riboflavin synthase (RBFSa), EC 2.5.1.9
   4-(1-D-Ribitylamino)-5-aminouracil + 3,4-dihydroxy-2-butanone 4-phosphate → 6,7-Dimethyl-8-(1-D-ribityl)lumazine + 2 H2O + phosphate  (cytoplasm)
   Genes: 931281.3.565_8.peg

3. riboflavin synthase (RBFSb), EC 2.5.1.9
   2 6,7-Dimethyl-8-(1-D-ribityl)lumazine → 4-(1-D-Ribitylamino)-5-aminouracil + Riboflavin  (cytoplasm)
   Genes: 931281.3."2839_10.peg or 931281.3.563_10".peg

4. Riboflavin Kinase (RBFK), EC 2.7.1.26
   ATP + Riboflavin → ADP + FMN + H+  (cytoplasm)
   Genes: 931281.3.656_17_19.peg

5. FMN Adenylyltransferase (FMNAT), EC 2.7.7.2
   ATP + FMN + H+ → FAD + Diphosphate  (cytoplasm)
   Genes: 931281.3.656_17_19.peg

6. FMN reductase (FMNRx), EC 1.5.1.29
   FMN + H+ + NADH → Reduced FMN + NAD+  (cytoplasm)
   Genes: PPUBIRD1_RS01315

7. diaminohydroxyphosphoribosylaminopryrimidine deaminase (25drapp) (DHPPDA2), EC 3.5.4.26
   2,5-Diamino-6-(ribosylamino)-4-(3H)-pyrimidinone 5-phosphate + H2O + H+ → 5-Amino-6-(5-phosphoribosylamino)uracil + Ammonium  (cytoplasm)
   Genes: 931281.3.562_2_5.peg

8. 5-amino-6-(5-phosphoribosylamino)uracil reductase (APRAUR), EC 1.1.1.193
   5-Amino-6-(5-phosphoribosylamino)uracil + H+ + NADPH → 5-Amino-6-(5-phosphoribitylamino)uracil + NADP+  (cytoplasm)
   Genes: 931281.3.562_2_5.peg

9. pyrimidine phosphatase (PMDPHT), EC 3.1.3.-
   5-Amino-6-(5-phosphoribitylamino)uracil + H2O → 4-(1-D-Ribitylamino)-5-aminouracil + phosphate  (cytoplasm)

10. Ferroxidase (FERO), EC 1.16.3.1
   4 Fe2+ + 4 H+ + O2 → 4 Fe3+ + 2 H2O  (cytoplasm)
   Genes: PPUBIRD1_RS06315

11. GTP cyclohydrolase II (GTPCII), EC 3.5.4.25
   GTP + 3 H2O → 2,5-Diamino-6-hydroxy-4-(5-phosphoribosylamino)-pyrimidine + Formate + 2 H+ + Diphosphate  (cytoplasm)
   Genes: 931281.3."1980_6.peg or 931281.3.564_6.peg or 931281.3.570".peg

12. diaminohydroxyphosphoribosylaminopyrimidine deaminase (DHPPDA), EC 3.5.4.26
   2,5-Diamino-6-hydroxy-4-(5-phosphoribosylamino)-pyrimidine + H2O + H+ → 5-Amino-6-(5-phosphoribosylamino)uracil + Ammonium  (cytoplasm)
   Genes: PPUBIRD1_RS02785 and PPUBIRD1_RS02785

13. GTP diphosphokinase (GTPDPK), EC 2.7.6.5
   ATP + GTP → AMP + Guanosine 3-diphosphate 5-triphosphate + H+  (cytoplasm)
   Genes: PPUBIRD1_RS20065 or PPUBIRD1_RS25695

14. 5-Nucleotidase (dTMP) (NTD5_a), EC 3.1.3.35, 3.1.3.5, 3.1.3.89
   H2O + NMN → phosphate + N-Ribosylnicotinamide  (cytoplasm)
   Genes: PPUBIRD1_RS20960 or PPUBIRD1_RS15960